The Consensus Genome-Scale Metabolic Model of Yeast (hongzhonglu/digital_cell_course): Transport [c, ce]
Organism: Saccharomyces cerevisiae S288C
29 reactions and 3 genes.

1. (1->3)-beta-D-glucan transport
   (1->3)-beta-D-glucan [cell envelope] ⇌ (1->3)-beta-D-glucan [cytoplasm]

2. ATP transport, cytoplasm-cell envelope
   ATP [cytoplasm] ⇌ ATP [cell envelope]

3. ADP transport, cytoplasm-cell envelope
   ADP [cytoplasm] ⇌ ADP [cell envelope]

4. H+ transport, cytoplasm-cell envelope
   H+ [cytoplasm] ⇌ H+ [cell envelope]

5. phosphate transport, cytoplasm-cell envelope
   phosphate [cytoplasm] ⇌ phosphate [cell envelope]
   Genes: PHO87 [YCR037C] or PHO90 [YJL198W] or PHO84 [YML123C]

6. palmitate transport, cell envelope-cytoplasm
   palmitate [cell envelope] ⇌ palmitate [cytoplasm]

7. palmitoleate transport, cell envelope-cytoplasm
   palmitoleate [cell envelope] ⇌ palmitoleate [cytoplasm]

8. stearate transport, cell envelope-cytoplasm
   stearate [cell envelope] ⇌ stearate [cytoplasm]

9. oleate transport, cell envelope-cytoplasm
   oleate [cell envelope] ⇌ oleate [cytoplasm]

10. icosanoyl-CoA transport, cell envelope-cytoplasm
   icosanoyl-CoA [cell envelope] ⇌ icosanoyl-CoA [cytoplasm]

11. docosanoyl-CoA transport, cell envelope-cytoplasm
   docosanoyl-CoA [cell envelope] ⇌ docosanoyl-CoA [cytoplasm]

12. tetracosanoyl-CoA transport, cell envelope-cytoplasm
   tetracosanoyl-CoA [cell envelope] ⇌ tetracosanoyl-CoA [cytoplasm]

13. hexacosanoyl-CoA transport, cell envelope-cytoplasm
   hexacosanoyl-CoA [cell envelope] ⇌ hexacosanoyl-CoA [cytoplasm]

14. 1-phosphatidyl-1D-myo-inositol 4,5-bisphosphate (1-16:0, 2-16:1) transport, cell envelope-cytoplasm
   1-phosphatidyl-1D-myo-inositol 4,5-bisphosphate (1-16:0, 2-16:1) [cell envelope] ⇌ 1-phosphatidyl-1D-myo-inositol 4,5-bisphosphate (1-16:0, 2-16:1) [cytoplasm]

15. 1-phosphatidyl-1D-myo-inositol 4,5-bisphosphate (1-16:1, 2-16:1) transport, cell envelope-cytoplasm
   1-phosphatidyl-1D-myo-inositol 4,5-bisphosphate (1-16:1, 2-16:1) [cell envelope] ⇌ 1-phosphatidyl-1D-myo-inositol 4,5-bisphosphate (1-16:1, 2-16:1) [cytoplasm]

16. 1-phosphatidyl-1D-myo-inositol 4,5-bisphosphate (1-18:0, 2-16:1) transport, cell envelope-cytoplasm
   1-phosphatidyl-1D-myo-inositol 4,5-bisphosphate (1-18:0, 2-16:1) [cell envelope] ⇌ 1-phosphatidyl-1D-myo-inositol 4,5-bisphosphate (1-18:0, 2-16:1) [cytoplasm]

17. 1-phosphatidyl-1D-myo-inositol 4,5-bisphosphate (1-18:1, 2-16:1) transport, cell envelope-cytoplasm
   1-phosphatidyl-1D-myo-inositol 4,5-bisphosphate (1-18:1, 2-16:1) [cell envelope] ⇌ 1-phosphatidyl-1D-myo-inositol 4,5-bisphosphate (1-18:1, 2-16:1) [cytoplasm]

18. 1-phosphatidyl-1D-myo-inositol 4,5-bisphosphate (1-16:0, 2-18:1) transport, cell envelope-cytoplasm
   1-phosphatidyl-1D-myo-inositol 4,5-bisphosphate (1-16:0, 2-18:1) [cell envelope] ⇌ 1-phosphatidyl-1D-myo-inositol 4,5-bisphosphate (1-16:0, 2-18:1) [cytoplasm]

19. 1-phosphatidyl-1D-myo-inositol 4,5-bisphosphate (1-16:1, 2-18:1) transport, cell envelope-cytoplasm
   1-phosphatidyl-1D-myo-inositol 4,5-bisphosphate (1-16:1, 2-18:1) [cell envelope] ⇌ 1-phosphatidyl-1D-myo-inositol 4,5-bisphosphate (1-16:1, 2-18:1) [cytoplasm]

20. 1-phosphatidyl-1D-myo-inositol 4,5-bisphosphate (1-18:0, 2-18:1) transport, cell envelope-cytoplasm
   1-phosphatidyl-1D-myo-inositol 4,5-bisphosphate (1-18:0, 2-18:1) [cell envelope] ⇌ 1-phosphatidyl-1D-myo-inositol 4,5-bisphosphate (1-18:0, 2-18:1) [cytoplasm]

21. 1-phosphatidyl-1D-myo-inositol 4,5-bisphosphate (1-18:1, 2-18:1) transport, cell envelope-cytoplasm
   1-phosphatidyl-1D-myo-inositol 4,5-bisphosphate (1-18:1, 2-18:1) [cell envelope] ⇌ 1-phosphatidyl-1D-myo-inositol 4,5-bisphosphate (1-18:1, 2-18:1) [cytoplasm]

22. 1-phosphatidyl-1D-myo-inositol 4-phosphate (1-16:0, 2-16:1) transport, cell envelope-cytoplasm
   1-phosphatidyl-1D-myo-inositol 4-phosphate (1-16:0, 2-16:1) [cell envelope] ⇌ 1-phosphatidyl-1D-myo-inositol 4-phosphate (1-16:0, 2-16:1) [cytoplasm]

23. 1-phosphatidyl-1D-myo-inositol 4-phosphate (1-16:1, 2-16:1) transport, cell envelope-cytoplasm
   1-phosphatidyl-1D-myo-inositol 4-phosphate (1-16:1, 2-16:1) [cell envelope] ⇌ 1-phosphatidyl-1D-myo-inositol 4-phosphate (1-16:1, 2-16:1) [cytoplasm]

24. 1-phosphatidyl-1D-myo-inositol 4-phosphate (1-18:0, 2-16:1) transport, cell envelope-cytoplasm
   1-phosphatidyl-1D-myo-inositol 4-phosphate (1-18:0, 2-16:1) [cell envelope] ⇌ 1-phosphatidyl-1D-myo-inositol 4-phosphate (1-18:0, 2-16:1) [cytoplasm]

25. 1-phosphatidyl-1D-myo-inositol 4-phosphate (1-18:1, 2-16:1) transport, cell envelope-cytoplasm
   1-phosphatidyl-1D-myo-inositol 4-phosphate (1-18:1, 2-16:1) [cell envelope] ⇌ 1-phosphatidyl-1D-myo-inositol 4-phosphate (1-18:1, 2-16:1) [cytoplasm]

26. 1-phosphatidyl-1D-myo-inositol 4-phosphate (1-16:0, 2-18:1) transport, cell envelope-cytoplasm
   1-phosphatidyl-1D-myo-inositol 4-phosphate (1-16:0, 2-18:1) [cell envelope] ⇌ 1-phosphatidyl-1D-myo-inositol 4-phosphate (1-16:0, 2-18:1) [cytoplasm]

27. 1-phosphatidyl-1D-myo-inositol 4-phosphate (1-16:1, 2-18:1) transport, cell envelope-cytoplasm
   1-phosphatidyl-1D-myo-inositol 4-phosphate (1-16:1, 2-18:1) [cell envelope] ⇌ 1-phosphatidyl-1D-myo-inositol 4-phosphate (1-16:1, 2-18:1) [cytoplasm]

28. 1-phosphatidyl-1D-myo-inositol 4-phosphate (1-18:0, 2-18:1) transport, cell envelope-cytoplasm
   1-phosphatidyl-1D-myo-inositol 4-phosphate (1-18:0, 2-18:1) [cell envelope] ⇌ 1-phosphatidyl-1D-myo-inositol 4-phosphate (1-18:0, 2-18:1) [cytoplasm]

29. 1-phosphatidyl-1D-myo-inositol 4-phosphate (1-18:1, 2-18:1) transport, cell envelope-cytoplasm
   1-phosphatidyl-1D-myo-inositol 4-phosphate (1-18:1, 2-18:1) [cell envelope] ⇌ 1-phosphatidyl-1D-myo-inositol 4-phosphate (1-18:1, 2-18:1) [cytoplasm]

Genes: PHO87, PHO90, PHO84